One subsystem of E. coli iJR904 (bioasp/meneco-pp), a genome-scale metabolic model of an organism or community that the file does not name: 85 reactions.
The model file names no subsystems; reactions are grouped by the subsystem or pathway that their identifiers have in BiGG, VMH, KEGG or MetaCyc, so a group may be only a fragment of its pathway.

- 2',3'-Cyclic CMP + H2O -> 3 CMP C9H12N3O8P + H+ in the periplasm. 2',3'-cyclic-nucleotide phosphodiesterase (CMP) (periplasm) (EC 3.1.4.16), no gene assigned.
- 3 CMP C9H12N3O8P + H2O -> Phosphate + Cytidine in the periplasm. 3'-nucleotidase (CMP) (periplasm) (EC 3.1.3.6), no gene assigned.
- 2',3'-Cyclic AMP + H2O -> 3 AMP C10H12N5O7P + H+ in the periplasm. 2',3'-cyclic-nucleotide phosphodiesterase (AMP) (periplasm) (EC 3.1.4.16), no gene assigned.
- 3 AMP C10H12N5O7P + H2O -> Adenosine + Phosphate in the periplasm. 3'-nucleotidase (AMP) (periplasm) (EC 3.1.3.6), no gene assigned.
- 2',3'-Cyclic GMP + H2O -> Guanosine 3 phosphate C10H12N5O8P + H+ in the periplasm. 2',3'-cyclic-nucleotide phosphodiesterase (GMP) (periplasm) (EC 3.1.4.16), no gene assigned.
- Guanosine 3 phosphate C10H12N5O8P + H2O -> Guanosine + Phosphate in the periplasm. 3'-nucleotidase (GMP) (periplasm) (EC 3.1.3.6), no gene assigned.
- 3 UMP C9H11N2O9P + H2O -> Phosphate + Uridine in the periplasm. 3'-nucleotidase (UMP) (periplasm) (EC 3.1.3.6), no gene assigned.
- Adenosine + H2O + H+ -> Inosine + Ammonium in the cytosol. Adenosine deaminase (EC 3.5.4.4), no gene assigned.
- H2O + Inosine -> Hypoxanthine + rib-D in the cytosol. Inosine hydrolase (EC 3.2.2.1, 3.2.2.2, 3.2.2.8), no gene assigned.
- H2O + Hypoxanthine + Nicotinamide adenine dinucleotide -> H+ + Xanthine + Nicotinamide adenine dinucleotide - reduced in the cytosol. Hypoxanthine dehydrogenase (EC 1.17.1.4), no gene assigned.
- Phosphate + Xanthosine <-> Alpha-D-Ribose 1-phosphate + Xanthine in the cytosol. Purine-nucleoside phosphorylase (Xanthosine) (EC 2.4.2.-, 2.4.2.1), no gene assigned.
- Adenosine + Phosphate <-> Alpha-D-Ribose 1-phosphate + Adenine in the cytosol. Purine-nucleoside phosphorylase (Adenosine) (EC 2.4.2.1), no gene assigned.
- Adenine + H2O + H+ -> Hypoxanthine + Ammonium in the cytosol. Adenine deaminase (EC 3.5.4.2), no gene assigned.
- Deoxyinosine + Phosphate <-> Hypoxanthine + 2-Deoxy-D-ribose 1-phosphate in the cytosol. Purine-nucleoside phosphorylase (Deoxyinosine) (EC 2.4.2.1, 2.4.2.4), no gene assigned.
- Deoxyuridine + Phosphate <-> Uracil + 2-Deoxy-D-ribose 1-phosphate in the cytosol. Deoxyuridine phosphorylase (EC 2.4.2.1, 2.4.2.2, 2.4.2.3), no gene assigned.
- Deoxyguanosine + Phosphate <-> Guanine + 2-Deoxy-D-ribose 1-phosphate in the cytosol. Purine-nucleoside phosphorylase (Deoxyguanosine) (EC 2.4.2.1, 2.4.2.4), no gene assigned.
- Phosphate + Thymidine C10H14N2O5 <-> Thymine C5H6N2O2 + 2-Deoxy-D-ribose 1-phosphate in the cytosol. Thymidine phosphorylase (EC 2.4.2.2, 2.4.2.4), no gene assigned.
- Guanine + 5-Phospho-alpha-D-ribose 1-diphosphate -> GMP C10H12N5O8P + Diphosphate in the cytosol. Guanine phosphoribosyltransferase (EC 2.4.2.22, 2.4.2.7, 2.4.2.8), no gene assigned.
- ATP C10H12N5O13P3 + GMP C10H12N5O8P <-> ADP C10H12N5O10P2 + GDP C10H12N5O11P2 in the cytosol. Guanylate kinase (GMP:ATP) (EC 2.7.4.8), no gene assigned.
- Phosphate + Uridine <-> Alpha-D-Ribose 1-phosphate + Uracil in the cytosol. Pyrimidine-nucleoside phosphorylase (uracil) (EC 2.4.2.2, 2.4.2.3), no gene assigned.
- 5-Phospho-alpha-D-ribose 1-diphosphate + Uracil -> UMP C9H11N2O9P + Diphosphate in the cytosol. Uracil phosphoribosyltransferase (EC 2.4.2.9), no gene assigned.
- ATP C10H12N5O13P3 + UMP C9H11N2O9P <-> ADP C10H12N5O10P2 + UDP C9H11N2O12P2 in the cytosol. UMP kinase (EC 2.7.4.14, 2.7.4.22, 2.7.4.4), no gene assigned.
- ATP C10H12N5O13P3 + UDP C9H11N2O12P2 <-> ADP C10H12N5O10P2 + UTP C9H11N2O15P3 in the cytosol. Nucleoside-diphosphate kinase (ATP:UDP) (EC 2.7.4.6), no gene assigned.
- H2O + UTP C9H11N2O15P3 -> H+ + UMP C9H11N2O9P + Diphosphate in the cytosol. Nucleoside triphosphate pyrophosphorylase (utp) (EC 3.6.1.8, 3.6.1.9), no gene assigned.
- Flavodoxin (reduced) - obsolete + UTP C9H11N2O15P3 -> Flavodoxin (oxidized) - obsolete + H2O + DUTP C9H11N2O14P3 in the cytosol. Ribonucleoside-triphosphate reductase (UTP) (flavodoxin), no gene assigned.
- Adenine + 5-Phospho-alpha-D-ribose 1-diphosphate -> Diphosphate + AMP C10H12N5O7P in the cytosol. Adenine phosphoribosyltransferase (EC 2.4.2.7, 2.4.2.8), no gene assigned.
- H2O + Nicotinamide adenine dinucleotide + Xanthine -> Urate C5H4N4O3 + H+ + Nicotinamide adenine dinucleotide - reduced in the cytosol. Xanthine dehydrogenase (EC 1.17.1.4), no gene assigned.
- 5-Phospho-alpha-D-ribose 1-diphosphate + Xanthine -> Diphosphate + Xanthosine 5'-phosphate in the cytosol. Xanthine phosphoribosyltransferase (EC 2.4.2.22, 2.4.2.8), no gene assigned.
- ATP C10H12N5O13P3 + Inosine -> IMP C10H11N4O8P + ADP C10H12N5O10P2 + H+ in the cytosol. Insosine kinase (EC 2.7.1.73), no gene assigned.
- H2O + IMP C10H11N4O8P -> Inosine + Phosphate in the cytosol. 5'-nucleotidase (IMP) (EC 3.1.3.5, 3.1.3.99), no gene assigned.
- AMP C10H12N5O7P + ATP C10H12N5O13P3 <-> 2 ADP C10H12N5O10P2 in the cytosol. Adenylate kinase (EC 2.7.4.3), no gene assigned.
- AMP C10H12N5O7P + GTP C10H12N5O14P3 <-> ADP C10H12N5O10P2 + GDP C10H12N5O11P2 in the cytosol. Adentylate kinase (GTP) (EC 2.7.4.10, 2.7.4.4), no gene assigned.
- Adenosine + ATP C10H12N5O13P3 -> ADP C10H12N5O10P2 + H+ + AMP C10H12N5O7P in the cytosol. Adenosine kinase (EC 2.7.1.20, 2.7.1.74), no gene assigned.
- ADPribose C15H21N5O14P2 + H2O -> 2 H+ + Alpha-D-Ribose 5-phosphate + AMP C10H12N5O7P in the cytosol. ADPribose diphosphatase (EC 3.6.1.13), no gene assigned.
- AMP C10H12N5O7P + H2O -> Alpha-D-Ribose 5-phosphate + Adenine in the cytosol. AMP nucleosidase (EC 3.2.2.4), no gene assigned.
- ATP C10H12N5O13P3 + H2O + H+ -> ITP C10H11N4O14P3 + Ammonium in the cytosol. ATP amine hydrolysis (spontaneous) (EC 3.5.4.17, 3.5.4.18), no gene assigned.
- AMP C10H12N5O7P + ITP C10H11N4O14P3 <-> ADP C10H12N5O10P2 + IDP C10H11N4O11P2 in the cytosol. Adentylate kinase (ITP), no gene assigned.
- H2O + ITP C10H11N4O14P3 -> IMP C10H11N4O8P + H+ + Diphosphate in the cytosol. Nucleoside triphosphate pyrophosphorylase (itp) (EC 3.6.1.-, 3.6.1.8, 3.6.1.9), no gene assigned.
- Cytidine + GTP C10H12N5O14P3 -> H+ + CMP C9H12N3O8P + GDP C10H12N5O11P2 in the cytosol. Cytidine kinase (GTP) (EC 2.7.1.213, 2.7.1.48), no gene assigned.
- CMP C9H12N3O8P + H2O -> Cytosine + Alpha-D-Ribose 5-phosphate in the cytosol. CMP nucleosidase (EC 3.2.2.10), no gene assigned.
- Cytosine + H2O + H+ -> Ammonium + Uracil in the cytosol. Cytosine deaminase (EC 3.5.4.1), no gene assigned.
- ATP C10H12N5O13P3 + DAMP C10H12N5O6P <-> ADP C10H12N5O10P2 + DADP C10H12N5O9P2 in the cytosol. Deoxyadenylate kinase (EC 2.7.4.11, 2.7.4.13, 2.7.4.3), no gene assigned.
- Deoxycytidine + H2O + H+ -> Ammonium + Deoxyuridine in the cytosol. Deoxycytidine deaminase (EC 3.5.4.5), no gene assigned.
- ATP C10H12N5O13P3 + DGMP C10H12N5O7P <-> ADP C10H12N5O10P2 + DGDP C10H12N5O10P2 in the cytosol. Deoxyguanylate kinase (dGMP:ATP) (EC 2.7.4.12, 2.7.4.13, 2.7.4.8), no gene assigned.
- ATP C10H12N5O13P3 + DGDP C10H12N5O10P2 <-> ADP C10H12N5O10P2 + DGTP C10H12N5O13P3 in the cytosol. Nucleoside-diphosphate kinase (ATP:dGDP) (EC 2.7.4.6), no gene assigned.
- DGTP C10H12N5O13P3 + H2O -> Deoxyguanosine + Inorganic triphosphate in the cytosol. Nucleoside triphosphate tripolyhydrolase (EC 3.1.5.1), no gene assigned.
- P1,P4-Bis(5'-guanosyl) tetraphosphate + H2O -> 2 H+ + 2 GDP C10H12N5O11P2 in the cytosol. Gp4G hydrolase, no gene assigned.
- ATP C10H12N5O13P3 + GDP C10H12N5O11P2 <-> ADP C10H12N5O10P2 + GTP C10H12N5O14P3 in the cytosol. Nucleoside-diphosphate kinase (ATP:GDP) (EC 2.7.4.6), no gene assigned.
- ATP C10H12N5O13P3 + H+ + Nicotinate D-ribonucleotide <-> Deamino-NAD+ + Diphosphate in the cytosol. Nicotinate-nucleotide adenylyltransferase (EC 2.7.7.1, 2.7.7.18), no gene assigned.
- DUMP C9H11N2O8P + H2O -> Phosphate + Deoxyuridine in the cytosol. 5'-nucleotidase (dUMP) (EC 3.1.3.5, 3.1.3.89), no gene assigned.
- H2O + Xanthosine 5'-phosphate -> Xanthosine + Phosphate in the periplasm. 5'-nucleotidase (XMP) (EC 3.1.3.5), no gene assigned.
- H2O + UMP C9H11N2O9P -> Phosphate + Uridine in the periplasm. 5'-nucleotidase (UMP) (EC 3.1.3.5), no gene assigned.
- DCMP C9H12N3O7P + H2O -> Phosphate + Deoxycytidine in the periplasm. 5'-nucleotidase (dCMP) (EC 3.1.3.5, 3.1.3.89), no gene assigned.
- DTMP C10H13N2O8P + H2O -> Thymidine C10H14N2O5 + Phosphate in the periplasm. 5'-nucleotidase (dTMP) (EC 3.1.3.35, 3.1.3.5, 3.1.3.89), no gene assigned.
- DAMP C10H12N5O6P + H2O -> Phosphate + dad-2 in the cytosol. 5'-nucleotidase (dAMP) (EC 3.1.3.5, 3.1.3.89), no gene assigned.
- dad-2 + H2O + H+ -> Deoxyinosine + Ammonium in the cytosol. Deoxyadenosine deaminase (EC 3.5.4.4), no gene assigned.
- DAMP C10H12N5O6P + H2O -> Phosphate + dad-2 in the periplasm. 5'-nucleotidase (dAMP) (EC 3.1.3.5, 3.1.3.89), no gene assigned.
- AMP C10H12N5O7P + H2O -> Adenosine + Phosphate in the periplasm. 5'-nucleotidase (AMP) (EC 3.1.3.5), no gene assigned.
- DGMP C10H12N5O7P + H2O -> Deoxyguanosine + Phosphate in the cytosol. 5'-nucleotidase (dGMP) (EC 3.1.3.5, 3.1.3.89), no gene assigned.
- GMP C10H12N5O8P + H2O -> Guanosine + Phosphate in the periplasm. 5'-nucleotidase (GMP) (EC 3.1.3.5), no gene assigned.
- DITP(4-) + H2O -> DIDP; 2'-deoxyinosine-5'-diphosphate(3-) + H+ + Phosphate in the cytosol. Nucleoside-triphosphatase (dITP), no gene assigned.
- GTP C10H12N5O14P3 + H2O -> H+ + Phosphate + GDP C10H12N5O11P2 in the cytosol. Nucleoside-triphosphatase (GTP) (EC 3.6.1.15, 3.6.1.5, 3.6.5.1), no gene assigned.
- GTP C10H12N5O14P3 + H2O -> GDP C10H12N5O11P2 + Phosphate + H+ in the periplasm. Nucleoside-triphosphatase (GTP) (periplasm) (EC 3.6.1.15, 3.6.1.5, 3.6.5.1), no gene assigned.
- DITP(4-) + H2O -> H+ + DIMP C10H12N4O7P + Diphosphate in the cytosol. Nucleoside triphosphate pyrophosphorylase (ditp) (EC 3.6.1.-, 3.6.1.66), no gene assigned.
- DIMP C10H12N4O7P + H2O -> Deoxyinosine + Phosphate in the cytosol. 5'-nucleotidase (dIMP), no gene assigned.
- GTP C10H12N5O14P3 + H2O -> H+ + GMP C10H12N5O8P + Diphosphate in the cytosol. Nucleoside triphosphate pyrophosphorylase (gtp) (EC 3.6.1.-, 3.6.1.8, 3.6.1.9), no gene assigned.
- ATP C10H12N5O13P3 + H2O -> H+ + Diphosphate + AMP C10H12N5O7P in the cytosol. Nucleoside triphosphate pyrophosphorylase (atp) (EC 3.6.1.8, 3.6.1.9), no gene assigned.
- ADP C10H12N5O10P2 + Reduced thioredoxin -> H2O + Oxidized thioredoxin + DADP C10H12N5O9P2 in the cytosol. Ribonucleoside-diphosphate reductase (ADP) (EC 1.17.4.1), no gene assigned.
- GDP C10H12N5O11P2 + Reduced thioredoxin -> H2O + DGDP C10H12N5O10P2 + Oxidized thioredoxin in the cytosol. Ribonucleoside-diphosphate reductase (GDP) (EC 1.17.4.1), no gene assigned.
- GDP C10H12N5O11P2 + Glutaredoxin (reduced) -> H2O + DGDP C10H12N5O10P2 + Glutaredoxin (oxidized) in the cytosol. Ribonucleoside-diphosphate reductase (GDP) (glutaredoxin), no gene assigned.
- CDP C9H12N3O11P2 + Reduced thioredoxin -> DCDP C9H12N3O10P2 + H2O + Oxidized thioredoxin in the cytosol. Ribonucleoside-diphosphate reductase (CDP) (EC 1.17.4.1), no gene assigned.
- ATP C10H12N5O13P3 + DCMP C9H12N3O7P <-> ADP C10H12N5O10P2 + DCDP C9H12N3O10P2 in the cytosol. Cytidylate kinase (dCMP) (EC 2.7.4.13, 2.7.4.14, 2.7.4.25), no gene assigned.
- ATP C10H12N5O13P3 + DCDP C9H12N3O10P2 <-> ADP C10H12N5O10P2 + DCTP C9H12N3O13P3 in the cytosol. Nucleoside-diphosphate kinase (ATP:dCDP) (EC 2.7.4.6), no gene assigned.
- DCTP C9H12N3O13P3 + H2O -> H+ + Diphosphate + DCMP C9H12N3O7P in the cytosol. Nucleoside triphosphate pyrophosphorylase (dctp) (EC 3.6.1.12, 3.6.1.65, 3.6.1.9), no gene assigned.
- ATP C10H12N5O13P3 + Flavodoxin (reduced) - obsolete -> Flavodoxin (oxidized) - obsolete + H2O + DATP C10H12N5O12P3 in the cytosol. Ribonucleoside-triphosphate reductase (ATP) (flavodoxin), no gene assigned.
- Flavodoxin (reduced) - obsolete + GTP C10H12N5O14P3 -> Flavodoxin (oxidized) - obsolete + H2O + DGTP C10H12N5O13P3 in the cytosol. Ribonucleoside-triphosphate reductase (GTP) (flavodoxin), no gene assigned.
- CTP C9H12N3O14P3 + Flavodoxin (reduced) - obsolete -> Flavodoxin (oxidized) - obsolete + H2O + DCTP C9H12N3O13P3 in the cytosol. Ribonucleoside-triphosphate reductase (CTP) (flavodoxin), no gene assigned.
- DUMP C9H11N2O8P + 5,10-Methylenetetrahydrofolate -> 7,8-Dihydrofolate + DTMP C10H13N2O8P in the cytosol. Thymidylate synthase (EC 2.1.1.45), no gene assigned.
- ATP C10H12N5O13P3 + DTMP C10H13N2O8P <-> ADP C10H12N5O10P2 + DTDP C10H13N2O11P2 in the cytosol. DTMP kinase (EC 2.7.4.12, 2.7.4.13, 2.7.4.9), no gene assigned.
- ATP C10H12N5O13P3 + DTDP C10H13N2O11P2 <-> ADP C10H12N5O10P2 + DTTP C10H13N2O14P3 in the cytosol. Nucleoside-diphosphate kinase (ATP:dTDP) (EC 2.7.4.6), no gene assigned.
- DTTP C10H13N2O14P3 + H2O -> H+ + DTMP C10H13N2O8P + Diphosphate in the cytosol. Nucleoside triphosphate pyrophosphorylase (dttp) (EC 3.6.1.19, 3.6.1.9), no gene assigned.
- DTMP C10H13N2O8P + H2O -> Thymidine C10H14N2O5 + Phosphate in the cytosol. 5'-nucleotidase (dTMP) (EC 3.1.3.35, 3.1.3.5, 3.1.3.89), no gene assigned.
- ATP C10H12N5O13P3 + Thymidine C10H14N2O5 -> ADP C10H12N5O10P2 + H+ + DTMP C10H13N2O8P in the cytosol. Thymidine kinase (ATP:thymidine) (EC 2.7.1.145, 2.7.1.21), no gene assigned.
- GTP C10H12N5O14P3 + Uridine -> H+ + UMP C9H11N2O9P + GDP C10H12N5O11P2 in the cytosol. Uridine kinase (GTP:Uridine) (EC 2.7.1.48), no gene assigned.
- H2O + Xanthosine -> Xanthine + rib-D in the cytosol. Xanthosine hydrolase (EC 3.2.2.1), no gene assigned.

Subsystem: Nucleotide Salvage Pathway